Pathway: Quorum sensing - Streptococcus sp. A12
KEGG pathway stra02024
Organism: Streptococcus sp. A12 (Prokaryotes > Bacteria > Bacilli > Streptococcus)
Genes are placed on KEGG's reference pathway by orthology. The organism may not use every step.
Class: Cellular Processes > Cellular community - prokaryotes

Quorum sensing (QS) is a regulatory system that allows bacteria to share information about cell density and adjust gene expression accordingly. All QS bacteria produce and release chemical signal molecules called autoinducers (AIs) that increase in concentration as a function of cell density. The most commonly studied AIs belong to one of the following three categories: acylated homoserine lactones, also referred to as AI-1, used by Gram-negative bacteria; peptide signals, used by Gram-positive bacteria; and AI-2, used by both Gram-negative and Gram-positive bacteria. QS can be divided into at least 4 steps: production of AIs by the bacterial cell; release of AIs, either actively or passively, into the surrounding environment; recognition of AIs by specific receptors; and leading to changes in gene regulation once they exceed a threshold concentration. The processes controlled by QS include virulence, competence, conjugation, antibiotic production, motility, sporulation, and biofilm formation.

## Interactions and regulation (reference wiring, genes placed by orthology)
- ATM98_05745 [agrC] activates ATM98_05740 [agrA] by phosphorylation.
- ATM98_05740 [agrA] induces expression of ATM98_05740 [agrA] and ATM98_05745 [agrC].
- Oxygen activates ATM98_01495 [ciaH].
- ATM98_01495 [ciaH] activates ATM98_01490 [ciaR] by phosphorylation.
- ATM98_01490 [ciaR] represses expression of ATM98_06905 [comD] and ATM98_06900 [comE].
- ATM98_06905 [comD] activates ATM98_06900 [comE] by phosphorylation.
- ATM98_06900 [comE] induces expression of ATM98_06905 [comD] and ATM98_06900 [comE].
- ATM98_06900 [comE] indirectly activates ATM98_07000 [comX1_2].
- ATM98_08300 [comR] induces expression of ATM98_07000 [comX1_2].
- ATM98_00015 [luxS] is linked to R-THMF (relation type not given).
- ATM98_02945 [nisK]/ATM98_05520 [nisK] activates ATM98_02940 [nisR]/ATM98_05525 [nisR] by phosphorylation.
- ATM98_02940 [nisR]/ATM98_05525 [nisR] induces expression of ATM98_02945 [nisK]/ATM98_05520 [nisK], ATM98_02940 [nisR]/ATM98_05525 [nisR], ATM98_05540 [nisF], ATM98_05535 [nisE] and ATM98_05530 [nisG].

## Genes
- ATM98_00015: S-ribosylhomocysteinase [K07173; EC 4.4.1.21]
- ATM98_03665: anthranilate synthase [K01657; EC 4.1.3.27]
- ATM98_03660: anthranilate synthase subunit II [K01658; EC 4.1.3.27]
- ATM98_05060: phospho-2-dehydro-3-deoxyheptonate aldolase [K01626; EC 2.5.1.54]
- ATM98_04460: branched-chain amino acid ABC transporter substrate-binding protein [K01999]
- ATM98_04455: ABC transporter permease [K01997]
- ATM98_04450: branched-chain amino acid ABC transporter permease [K01998]
- ATM98_04445: ABC transporter ATP-binding protein [K01995]
- ATM98_04440: ABC transporter ATP-binding protein [K01996]
- ATM98_05745: hypothetical protein [K07706; EC 2.7.13.3]
- ATM98_05740: two-component system response regulator [K07707]
- ATM98_06755: peptide ABC transporter ATP-binding protein [K12292; EC 3.4.22.-]
- ATM98_06750: competence protein ComB [K12293]
- ATM98_06905: histidine kinase [K12294; EC 2.7.13.3]
- ATM98_06900: LytR family transcriptional regulator [K12295]
- ATM98_01495: histidine kinase [K14982; EC 2.7.13.3]
- ATM98_01490: two-component system response regulator [K14983]
- ATM98_00590: peptide ABC transporter ATP-binding protein [K15580]
- ATM98_03630: peptide ABC transporter ATP-binding protein [K15580]
- ATM98_08280: peptide ABC transporter ATP-binding protein [K15580]
- ATM98_08720: peptide ABC transporter ATP-binding protein [K15580]
- ATM98_08725: peptide ABC transporter ATP-binding protein [K15580]
- ATM98_08730: peptide ABC transporter permease [K15581]
- ATM98_08735: peptide ABC transporter permease [K15582]
- ATM98_08740: oligopeptide transport ATP-binding protein AmiE [K15583]
- ATM98_08745: peptide ABC transporter ATP-binding protein [K10823]
- ATM98_08300: transcriptional regulator [K20342]
- ATM98_07000: transcriptional regulator [K12296]
- ATM98_00915: tagatose-bisphosphate aldolase [K01635; EC 4.1.2.40]
- ATM98_08445: tagatose-bisphosphate aldolase [K01635; EC 4.1.2.40]
- ATM98_04695: hypothetical protein [K03217]
- ATM98_06120: hypothetical protein [K03217]
- secE (ATM98_06405): preprotein translocase subunit SecE [K03073]
- ATM98_04255: preprotein translocase subunit SecG [K03075]
- ATM98_07665: preprotein translocase subunit SecY [K03076]
- ATM98_08335: preprotein translocase subunit YajC [K03210]
- ATM98_05065: preprotein translocase subunit SecA [K03070; EC 7.4.2.8]
- ATM98_04080: cell division protein FtsY [K03110]
- ATM98_02480: signal recognition particle [K03106; EC 3.6.5.4]
- ATM98_02945: NisK protein [K20487; EC 2.7.13.3]
- ATM98_05520: histidine kinase [K20487; EC 2.7.13.3]
- ATM98_02940: two-component system response regulator [K20488]
- ATM98_05525: two-component system response regulator [K20488]
- ATM98_05540: lantibiotic ABC transporter ATP-binding protein [K20490]
- ATM98_05535: antibiotic ABC transporter permease [K20491]
- ATM98_05530: mutacin I biosynthesis protein MutG [K20492]
